One subsystem of Path2Models BMID000000142280, a genome-scale metabolic model of Chlamydia trachomatis Ia/SotonIa3: 1 reaction and 4 genes.
The model assigns no subsystems; reactions are grouped by the KEGG pathway of their KEGG reaction, so a group may be only a fragment of its pathway. Arrows are two-way because the pipeline did not curate directions.

- H(+) + malonyl-CoA(5-) + ADP + phosphate <-> acetyl-CoA(4-) + ATP + bicarbonate in the intracellular. Acetyl-CoA:carbon-dioxide ligase (ADP-forming) (EC 6.4.1.2), encoded by SOTONIA3_00125 or SOTONIA3_00126 or SOTONIA3_00276 or SOTONIA3_00304. KEGG R00742.

Subsystem: Aflatoxin biosynthesis